Coenzyme A Biosynthesis in Ruegeria pomeroyi
Subsystem of Silicibacter_pomeroyi_DSS-3_SEED_model (yw595/SEED), a genome-scale metabolic model of Ruegeria pomeroyi. It holds 9 reactions and 8 genes.

1. (R)-Pantoate:beta-alanine ligase (AMP-forming) (rxn01791), EC 6.3.2.1
   ATP + beta-Alanine + Pantoate → PPi + AMP + PAN  (cytosol)
   Genes: peg.546

2. ATP:pantothenate 4'-phosphotransferase (rxn12510), EC 2.7.1.33
   ATP + PAN ⇌ ADP + 4-phosphopantothenate  (cytosol)
   Genes: peg.3412

3. (R)-4'-Phosphopantothenate:L-cysteine ligase (rxn12512), EC 6.3.2.5
   ATP + L-Cysteine + 4-phosphopantothenate → PPi + AMP + (R)-4'-Phosphopantothenoyl-L-cysteine  (cytosol)
   Genes: peg.772

4. N-[(R)-4'-Phosphopantothenoyl]-L-cysteine carboxy-lyase (rxn02341), EC 4.1.1.36
   H+ + (R)-4'-Phosphopantothenoyl-L-cysteine → CO2 + Phosphopantetheine  (cytosol)
   Genes: peg.772

5. ATP:pantetheine-4'-phosphate adenylyltransferase (rxn02175), EC 2.7.7.3
   ATP + Phosphopantetheine ⇌ PPi + Dephospho-CoA  (cytosol)
   Genes: peg.2772

6. ATP:dephospho-CoA 3'-phosphotransferase (rxn00100), EC 2.7.1.24
   ATP + Dephospho-CoA → ADP + CoA  (cytosol)
   Genes: peg.3977

7. phosphopantothenate-cysteine ligase (rxn09177), EC 6.3.2.5
   CTP + L-Cysteine + 4-phosphopantothenate → PPi + CMP + (R)-4'-Phosphopantothenoyl-L-cysteine  (cytosol)
   Genes: peg.772

8. 5,10-Methylenetetrahydrofolate:3-methyl-2-oxobutanoate (rxn00912), EC 2.1.2.11
   H2O + 3-Methyl-2-oxobutanoate + 5-10-Methylenetetrahydrofolate ⇌ Tetrahydrofolate + 2-Dehydropantoate  (cytosol)
   Genes: peg.545

9. (R)-Pantoate:NADP+ 2-oxidoreductase (rxn01790), EC 1.1.1.169
   NADP + Pantoate ⇌ NADPH + H+ + 2-Dehydropantoate  (cytosol)
   Genes: (peg.1777) or (peg.2011)